GCF_009696405.1 (pascalaldo/bigg_models_data): Phosphonate and phosphate metabolism
Organism: an organism or community that the file does not name
3 reactions and 4 genes.
The model file names no subsystems; reactions are grouped by the subsystem or pathway that their identifiers have in BiGG, VMH, KEGG or MetaCyc, so a group may be only a fragment of its pathway.

1. PHHL2
   Phosphonoacetaldehyde + H2O + H+ + NAD+ -> NADH + Phosphonoacetate  (cytosol)
   Genes: CLOINNGCF_009696405_20035

2. PHHL
   H2O + Phosphonoacetate <-> Acetate + 3 H+ + Phosphate  (cytosol)

3. PHNO
   H2O + NAD+ + Phosphonate <-> 3 H+ + NADH + Phosphate  (cytosol)
   Genes: CLOINNGCF_009696405_17625 or CLOINNGCF_009696405_17635 or CLOINNGCF_009696405_17640